KBase model GCF_000970045.1: Nicotinate and nicotinamide metabolism
Organism: Methanosarcina sp. MTP4
9 reactions and 8 genes.
The model file names no subsystems; reactions are grouped by the subsystem or pathway that their identifiers have in BiGG, VMH, KEGG or MetaCyc, so a group may be only a fragment of its pathway.

1. L-aspartate:NAD+ oxidoreductase (deaminating), EC 1.4.1.21
   NAD + L-Aspartate -> NADH + 2 H+ + Iminoaspartate  (cytosol)
   Genes: MSMTP_RS13820

2. glycerone phosphate:iminosuccinate alkyltransferase (cyclizing), EC 2.5.1.72
   Glycerone-phosphate + Iminoaspartate -> 2 H2O + Phosphate + Quinolinate  (cytosol)
   Genes: nadA [MSMTP_RS13815]

3. Nicotinate-nucleotide:pyrophosphate phosphoribosyltransferase (carboxylating), EC 2.4.2.19
   H+ + PRPP + Quinolinate -> CO2 + PPi + Nicotinate ribonucleotide  (cytosol)
   Genes: nadC [MSMTP_RS13825]

4. Nicotinate D-ribonucleotide:diphosphate phosphoribosyltransferase, EC 2.4.2.11
   PPi + Nicotinate ribonucleotide <-> PRPP + Niacin  (cytosol)
   Genes: pncB [MSMTP_RS09740]

5. ATP:nicotinamide-nucleotide adenylyltransferase, EC 2.7.7.1, 2.7.7.18
   ATP + Nicotinate ribonucleotide -> PPi + Deamido-NAD  (cytosol)

6. deamido-NAD+:ammonia ligase (AMP-forming), EC 6.3.1.5, 6.3.5.1
   ATP + NH3 + Deamido-NAD -> NAD + PPi + AMP + 2 H+  (cytosol)
   Genes: MSMTP_RS12895 and nadE [MSMTP_RS04095]

7. ATP:nicotinamide-nucleotide adenylyltransferase, EC 2.7.7.1, 2.7.7.18
   ATP + Nicotinamide ribonucleotide <-> NAD + PPi  (cytosol)
   Genes: MSMTP_RS04020

8. L-aspartate:NADP+ oxidoreductase (deaminating), EC 1.4.1.21
   NADP + L-Aspartate -> NADPH + 2 H+ + Iminoaspartate  (cytosol)
   Genes: MSMTP_RS13820

9. ATP:NAD+ 2'-phosphotransferase, EC 2.7.1.23
   ATP + NAD <-> NADP + ADP + H+  (cytosol)
   Genes: MSMTP_RS07460

Genes: nadA, MSMTP_RS13820, nadC, MSMTP_RS04020, pncB, MSMTP_RS07460, MSMTP_RS12895, nadE